AGORA2 Staphylococcus aureus M0438: genome-scale metabolic model of Staphylococcus aureus M0438 (version 2.01)
AGORA2 reconstructs the metabolism of human-associated microbes: drafts from KBase/ModelSEED refined with the DEMETER pipeline (Heinken et al. 2023, PMID 36658342).

The model has 1406 reactions, 1171 metabolites and 830 genes. Metabolites by compartment: cytosol 1005, extracellular space 166.

Subsystems (reactions, genes):
- Transport, extracellular: 190, 149
- Exchange/demand reaction: 183, 111
- Glycerophospholipid metabolism: 160, 22
- Fatty acid synthesis: 124, 11
- Cell wall biosynthesis: 74, 32
- Nucleotide interconversion: 67, 30
- Valine, leucine, and isoleucine metabolism: 33, 26
- Glycolysis/gluconeogenesis: 33, 33
- Ubiquinone and other terpenoid-quinone biosynthesis: 24, 12
- Arginine and proline metabolism: 24, 25
- Folate metabolism: 24, 18
- Pyrimidine synthesis: 23, 14
- Pyruvate metabolism: 22, 27
- Glycine, serine, alanine, and threonine metabolism: 22, 23
- Citric acid cycle: 21, 21
- Pentose phosphate pathway: 20, 19
- Methionine and cysteine metabolism: 19, 20
- Peptide metabolism: 18, 3
- Histidine metabolism: 17, 16
- Vitamin B2 metabolism: 14, 13
- Aminosugar metabolism: 13, 16
- Reactions with no subsystem: 13, 19
- Thiamine metabolism: 12, 9
- Vitamin B12 metabolism: 11, 3
- CoA synthesis: 11, 10
- Purine synthesis: 11, 12
- Phenylalanine metabolism: 11, 11
- Purine catabolism: 10, 9
- Heme synthesis: 10, 10
- Pyrimidine catabolism: 10, 4
- NAD metabolism: 10, 8
- Galactose metabolism: 9, 6
- Tryptophan metabolism: 9, 14
- Fatty acid oxidation: 9, 8
- Lysine metabolism: 8, 8
- Alanine and aspartate metabolism: 8, 8
- Terpenoid backbone biosynthesis: 8, 5
- Drug metabolism: 7, 5
- Glutamate metabolism: 7, 10
- Glyoxylate and dicarboxylate metabolism: 7, 9
- Glutathione metabolism: 6, 4
- Urea cycle: 6, 7
- Cholesterol metabolism: 6, 5
- Fructose and mannose metabolism: 6, 6
- Propanoate metabolism: 5, 7
- Butanoate metabolism: 5, 6
- Squalene and cholesterol synthesis: 5, 5
- Starch and sucrose metabolism: 5, 3
- Unassigned: 5, 4
- Beta-alanine metabolism: 4, 3
- Nucleotide salvage pathway: 4, 4
- Biotin metabolism: 4, 5
- Vitamin B6 metabolism: 3, 4
- Pentose and glucuronate interconversions: 3, 3
- Naphthalene degradation: 3, 1
- Inositol phosphate metabolism: 3, 1
- Tyrosine metabolism: 3, 4
- ROS detoxification: 3, 8
- Polycyclic aromatic hydrocarbon degradation: 2, 1
- Aminobenzoate degradation: 2, 2
- Methane metabolism: 2, 2
- Oxidative phosphorylation: 2, 5
- tRNA Charging: 2, 2
- Nitrogen metabolism: 2, 1
- Sulfur metabolism: 2, 4
- Benzoate degradation: 1, 1
- Tetrahydrobiopterin metabolism: 1, 1
- Miscellaneous: 1, 0
- Selenoamino acid metabolism: 1, 1
- Biosynthesis of siderophore group nonribosomal peptides: 1, 1
- Lipoate metabolism: 1, 2
- Others: 1, 1